One subsystem of Lreu_DSM200016 (Lactobacillus_reuteri_MM41A_GEM), a genome-scale metabolic model of Limosilactobacillus reuteri: 6 reactions and 4 genes.
The model file names no subsystems; reactions are grouped by the subsystem or pathway that their identifiers have in BiGG, VMH, KEGG or MetaCyc, so a group may be only a fragment of its pathway.

reaction | equation | compartment | EC | gene rule | PMID
UDP N acetylmuramoyl L alanyl D glutamate lysine synthetase alpha glutamate | ATP + L-Lysine + UDP-N-acetylmuramoyl-L-alanyl-D-glutamate -> ADP + 2 H+ + Phosphate + UDP-N-acetylmuramoyl-L-alanyl-D-glutamyl-L-lysine | cytosol | 6.3.2.7 | LREU_RS02365 | -
UDP N acetylmuramoyl L alanyl D glutamyl L lysyl D alanyl D alanine synthetase alpha glutamate | D-Alanyl-D-alanine + ATP + UDP-N-acetylmuramoyl-L-alanyl-D-glutamyl-L-lysine -> ADP + Phosphate + UDP-N-acetylmuramoyl-L-alanyl-D-glutamyl-L-lysyl-D-alanyl-D-alanine | cytosol | 6.3.2.10, 6.3.2.4 | LREU_RS01245 | -
Phospho N acetylmuramoyl pentapeptide transferase alpha glutamate | UDP-N-acetylmuramoyl-L-alanyl-D-glutamyl-L-lysyl-D-alanyl-D-alanine + Undecaprenyl phosphate -> Undecaprenyl-diphospho-N-acetylmuramoyl-L-alanyl-D-glutamyl-L-lysyl-D-alanyl-D-alanine + UMP | cytosol | 2.7.8.13 | LREU_RS03195 | -
UDP N acetylglucosamine N acetylmuramyl pentapeptide pyrophosphoryl undecaprenol N acetylglucosamine transferase | Undecaprenyl-diphospho-N-acetylmuramoyl-L-alanyl-D-glutamyl-L-lysyl-D-alanyl-D-alanine + UDP-N-acetyl-D-glucosamine -> H+ + Undecaprenyl-diphospho-N-acetylmuramoyl-(N-acetylglucosamine)-L-alanyl-D-glutamyl-L-lysyl-D-alanyl-D-alanine + UDP | cytosol | 2.4.1.227 | LREU_RS03205 | -
UDP-N-acetylmuramoyl-L-alanyl-D-glutamyl-L-lysyl-D-alanyl-D-alanine synthetase (gamma-glutamate) | D-Alanyl-D-alanine + ATP + UDP-N-acetylmuramoyl-L-alanyl-gamma-D-glutamyl-L-lysine -> ADP + H+ + Phosphate + UDP-N-acetylmuramoyl-L-alanyl-gamma-D-glutamyl-L-lysyl-D-alanyl-D-alanine | cytosol | 6.3.2.10 | LREU_RS01245 | -
UDP N acetylmuramoyl L alanyl D glutamyl meso 2 6 diaminopimeloyl D alanyl D lactate synthetase | D Alanyl D lactate [default] + ATP [cytosol] + UDP-N-acetylmuramoyl-L-alanyl-D-gamma-glutamyl-meso-2,6-diaminopimelate [cytosol] -> ADP [cytosol] + H+ [cytosol] + Phosphate [cytosol] + UDP N acetylmuramoyl L alanyl D glutamyl meso 2 6 diaminopimeloyl D alanyl D lactate [default] | several | - | LREU_RS01245 | -

Genes: LREU_RS03195, LREU_RS02365, LREU_RS03205, LREU_RS01245

Subsystem: Peptidoglycan Metabolism